AGORA2 Escherichia coli O104 H4 str H112180283: Reactions with no subsystem
Organism: Escherichia coli O104 H4 str H112180283
38 reactions and 14 genes.

- ADP [cytosol] + 4 H+ [periplasm] + phosphate [cytosol] -> ATP [cytosol] + H2O [cytosol] + 3 H+ [cytosol]. ATP synthase (four protons for one ATP), periplasmatic, no gene assigned.
- 2 H+ [cytosol] + 0.5 O2 [cytosol] + Ubiquinol-8 [cytosol] -> H2O [cytosol] + 2 H+ [periplasm] + Ubiquinone-8 [cytosol]. cytochrome oxidase bd (ubiquinol-8: 2 protons), periplasmatic, no gene assigned.
- Formate [cytosol] + 3 H+ [cytosol] + Ubiquinone-8 [cytosol] -> CO2 [cytosol] + 2 H+ [periplasm] + Ubiquinol-8 [cytosol]. formate dehydrogenase (quinone-8: 2 protons), periplasmatic, no gene assigned.
- Reduced FMN + Isethionic acid + O2 -> FMN + glycolaldehyde + H2O + H+ + Sulfite in the cytosol. FMNH2-dependent monooxygenase (EC 1.14.14.5), encoded by Escherichia_coli_O104_H4_str_H112180283__.RAST.CDS.4508.
- Reduced FMN + methanesulfonate + O2 -> formaldehyde + FMN + H2O + H+ + Sulfite in the cytosol. FMNH2-dependent monooxygenase (methanesulfonate) (EC 1.14.14.34, 1.14.14.5, 1.14.14.), encoded by Escherichia_coli_O104_H4_str_H112180283__.RAST.CDS.4508.
- ethanesulfonate + Reduced FMN + O2 -> Acetaldehyde + FMN + H2O + H+ + Sulfite in the cytosol. FMNH2-dependent monooxygenase (ethanesulfonate), encoded by Escherichia_coli_O104_H4_str_H112180283__.RAST.CDS.4508.
- butanesulfonate + Reduced FMN + O2 -> Butanal + FMN + H2O + H+ + Sulfite in the cytosol. FMNH2-dependent monooxygenase (butanesulfonate) (EC 1.14.14.5), encoded by Escherichia_coli_O104_H4_str_H112180283__.RAST.CDS.4508.
- Reduced FMN + hexanesulfonate + O2 -> FMN + H2O + H+ + hexanal + Sulfite in the cytosol. FMN-dependent monooxygenase (hexanesulfonate), encoded by Escherichia_coli_O104_H4_str_H112180283__.RAST.CDS.4508.
- Reduced FMN + O2 + sulfoacetate -> FMN + glyoxylate + H2O + H+ + Sulfite in the cytosol. FMNH2-dependent monooxygenase (sulfoacetate), encoded by Escherichia_coli_O104_H4_str_H112180283__.RAST.CDS.4508.
- Reduced ferredoxin + NADP+ -> Oxidized ferredoxin + H+ + NADPH in the cytosol. frdo (EC 1.18.1.2), encoded by Escherichia_coli_O104_H4_str_H112180283__.RAST.CDS.426.
- Reduced ferredoxin -> Oxidized ferredoxin + Hydrogen in the cytosol. hydrogen:ferredoxin oxidoreductase (EC 1.12.7.2), no gene assigned.
- Hydrogen [cytosol] + 2 H+ [cytosol] + Ubiquinone-8 [cytosol] -> 2 H+ [periplasm] + Ubiquinol-8 [cytosol]. hydrogenase (ubiquinone-8: 2 protons), periplasmatic, no gene assigned.
- Hydrogen [cytosol] + 2 H+ [cytosol] + Menaquinone 8 [cytosol] -> 2 H+ [periplasm] + Menaquinol 8 [cytosol]. Hydrogenase (menaquinone8: 2 protons), periplasmatic, no gene assigned.
- 4 H+ [cytosol] + Menaquinol 8 [cytosol] + 0.5 O2 [cytosol] -> H2O [cytosol] + 4 H+ [periplasm] + Menaquinone 8 [cytosol]. Cytochrome oxidase, proton pump (Menaquinol), periplasmatic, no gene assigned.
- H+ + Menaquinone 8 + NADH -> Menaquinol 8 + NAD+ in the cytosol. NADH dehydrogenase (menaquinone-8 & 0 protons) (EC 1.6.5.3), encoded by Escherichia_coli_O104_H4_str_H112180283__.RAST.CDS.4113.
- 2 H+ [cytosol] + Menaquinol 8 [cytosol] + 0.5 O2 [cytosol] -> H2O [cytosol] + 2 H+ [periplasm] + Menaquinone 8 [cytosol]. cytochrome oxidase bd (menaquinol-8: 2 protons), periplasmatic, no gene assigned.
- 0.0030965 10-Formyltetrahydrofolate + 0.0030965 2-Demethylmenaquinone 8 + 0.0030965 5-Methyltetrahydrofolate + 0.0030965 acyl carrier protein + 0.025011 Peptidoglycan polymer (n subunits) + 0.0030965 Adenosylcobalamin + 0.42793 L-alanine + 0.0030965 S-Adenosyl-L-methionine + 0.2467 L-arginine + 0.20083 L-asparagine + 0.20083 L-aspartate + 40.1102 ATP + 0.0030965 calcium(2+) + 0.0030965 Chloride + 0.010648 cardiolipin (tetraoctadecanoyl, n-C18:0) + 0.010648 cardiolipin (14-methyl-hexadecanoyl, anteiso-C17) + 0.010648 cardiolipin (15-methyl-hexadecanoyl, iso-C17) + 0.0030965 CoA + 0.0030965 Co2+ + 0.025011 core oligosaccharide lipid A + 0.084104 CTP + 0.0030965 Cu2+ + 0.076147 L-cysteine + 0.015829 dATP + 0.016212 dCTP + 0.016212 dGTP + DNA replication + 0.02504 dTDP-L-rhamnose + 0.015829 dTTP + 0.0030965 FAD + 0.0030965 Fe2+ + 0.0030965 Fe3+ + 0.21909 L-glutamine + 0.21909 L-glutamate + 0.50987 Glycine + 0.0030965 Reduced glutathione + 0.13541 GTP + 35.5403 H2O + 0.079264 L-histidine + 0.2418 L-isoleucine + 0.0030965 potassium + 0.02504 KDO(2)-lipid IV(A) with laurate + 0.37539 L-leucine + 0.28544 L-lysine + 0.1278 L-methionine + 0.0030965 magnesium + 0.0030965 Mn2+ + 0.0030965 Menaquinone 8 + 0.0030965 NAD+ + 0.0030965 NADP+ + 0.010648 phosphatidylethanolamine (dioctadecanoyl, n-C18:0) + 0.010648 Phosphatidylethanolamine (14-methyl-hexadecanoyl, anteiso-C17) + 0.010648 Phosphatidylethanolamine (15-methyl-hexadecanoyl, iso-C17) + 0.010648 Phosphatidylglycerol (dioctadecanoyl, n-C18:0) + 0.010648 Phosphatidylglycerol (14-methyl-hexadecanoyl, anteiso-C17) + 0.010648 Phosphatidylglycerol (15-methyl-hexadecanoyl, iso-C17) + 0.15452 L-phenylalanine + 0.0030965 Protoheme + 0.18435 L-proline + Protein biosynthesis + 0.0030965 Putrescine + 0.0030965 Pyridoxal 5-phosphate + 0.0030965 Ubiquinone-8 + 0.0030965 Riboflavin + RNA transcription + 0.17946 L-serine + 0.0030965 Siroheme + 0.0030965 sulfate + 0.0030965 Spermidine + 0.0030965 5,6,7,8-Tetrahydrofolate + 0.0030965 Thiamine diphosphate + 0.21107 L-threonine + 0.047202 L-tryptophan + 0.12068 L-tyrosine + 0.025011 Undecaprenyl diphosphate + 0.090832 UTP + 0.35223 L-valine + 0.0030965 Zinc -> 0.025011 Peptidoglycan polymer (n-1 subunits) + 40 ADP + 0.0030965 apoprotein + Produced biomass + 0.0030965 Cobinamide + 0.0030965 5,6-Dimethylbenzimidazole + 40 H+ + 39.9969 phosphate + 0.4846 Diphosphate in the cytosol. bio1, no gene assigned.
- Dimethyl sulfoxide + Menaquinol 8 -> Dimethyl sulfide + H2O + Menaquinone 8 in the cytosol. Dimethyl sulfoxide reductase (Menaquinol 8) (EC 1.8.5.3), encoded by Escherichia_coli_O104_H4_str_H112180283__.RAST.CDS.4553 and Escherichia_coli_O104_H4_str_H112180283__.RAST.CDS.4555 and (Escherichia_coli_O104_H4_str_H112180283__.RAST.CDS.4554 or Escherichia_coli_O104_H4_str_H112180283__.RAST.CDS.3552).
- Dimethyl sulfoxide [periplasm] + Menaquinol 8 [cytosol] -> Dimethyl sulfide [periplasm] + H2O [periplasm] + Menaquinone 8 [cytosol]. Dimethyl sulfoxide reductase (Menaquinol), periplasmatic, no gene assigned.
- 2 H+ [periplasm] + 3 Menaquinol 8 [cytosol] + Nitrite [periplasm] -> 2 H2O [periplasm] + 3 Menaquinone 8 [cytosol] + Ammonium [periplasm]. Ammonia-forming cytochrome c nitrite reductase, periplasmic (Menaquinol), periplasmatic, no gene assigned.
- 2 H+ [cytosol] + Menaquinol 8 [cytosol] + Nitrate [cytosol] -> H2O [cytosol] + 2 H+ [periplasm] + Menaquinone 8 [cytosol] + Nitrite [cytosol]. Nitrate reductase (Menaquinol-8), periplasmatic, no gene assigned.
- 5 H+ + 3 NADH + Nitrite -> 2 H2O + 3 NAD+ + Ammonium in the cytosol. nitrite Reductase (NADH) (EC 1.7.1.15), encoded by 1038927.7.541_51.peg.
- 5 H+ + 3 NADPH + Nitrite -> 2 H2O + 3 NADP+ + Ammonium in the cytosol. Nitrite reductase (NADP) (EC 1.7.1.4), encoded by 1038927.7.541_51.peg.
- 6 Ferricytochrome c + 2 H2O + Ammonium <-> 6 Ferrocytochrome C + 8 H+ + Nitrite in the cytosol. Cytochrome c nitrite reductase (EC 1.7.2.2), encoded by Escherichia_coli_O104_H4_str_H112180283__.RAST.CDS.258.
- Menaquinol 8 [cytosol] + Nitrate [periplasm] -> H2O [periplasm] + Menaquinone 8 [cytosol] + Nitrite [periplasm]. Respiratory nitrate reductase, periplasmic (Menaquinol), periplasmatic, no gene assigned.
- 2 H+ [periplasm] + Nitrite [periplasm] + 3 Ubiquinol-8 [cytosol] -> 2 H2O [periplasm] + Ammonium [periplasm] + 3 Ubiquinone-8 [cytosol]. Ammonia-forming cytochrome c nitrite reductase, periplasmic (Ubiquinol), periplasmatic, no gene assigned.
- H+ + Menaquinol 8 + Trimethylamine N-oxide -> H2O + Menaquinone 8 + trimethylamine in the cytosol. Trimethylamine N-oxide reductase (menaquinol 8) (EC 1.6.6.9), encoded by (Escherichia_coli_O104_H4_str_H112180283__.RAST.CDS.4554 or Escherichia_coli_O104_H4_str_H112180283__.RAST.CDS.3552) and Escherichia_coli_O104_H4_str_H112180283__.RAST.CDS.4555 and Escherichia_coli_O104_H4_str_H112180283__.RAST.CDS.4553.
- H+ [periplasm] + Menaquinol 8 [cytosol] + Trimethylamine N-oxide [periplasm] -> H2O [periplasm] + Menaquinone 8 [cytosol] + trimethylamine [periplasm]. Trimethylamine N-oxide reductase menaquinol 8 (extracellular) irreversible, periplasmatic, no gene assigned.
- 2-Demethylmenaquinol 8 [cytosol] + H+ [periplasm] + Trimethylamine N-oxide [periplasm] <-> 2-Demethylmenaquinone 8 [cytosol] + H2O [periplasm] + trimethylamine [periplasm]. Trimethylamine N-oxide reductase demethylmenaquinol 8 (extracellular), periplasmatic, no gene assigned.
- 2-Demethylmenaquinone 8 + Hydrogen -> 2-Demethylmenaquinol 8 in the cytosol. Hydrogenase (Demethylmenaquinone-8: 2 protons) (EC 1.12.99.6), encoded by (Escherichia_coli_O104_H4_str_H112180283__.RAST.CDS.1530 or Escherichia_coli_O104_H4_str_H112180283__.RAST.CDS.4464 or Escherichia_coli_O104_H4_str_H112180283__.RAST.CDS.4463) and (Escherichia_coli_O104_H4_str_H112180283__.RAST.CDS.1527 or Escherichia_coli_O104_H4_str_H112180283__.RAST.CDS.4465).
- 2-Demethylmenaquinol 8 + Dimethyl sulfoxide -> 2-Demethylmenaquinone 8 + Dimethyl sulfide + H2O in the cytosol. Dimethyl sulfoxide reductase (Demethylmenaquinol 8) (EC 1.8.5.3), encoded by (Escherichia_coli_O104_H4_str_H112180283__.RAST.CDS.4554 or Escherichia_coli_O104_H4_str_H112180283__.RAST.CDS.3552) and Escherichia_coli_O104_H4_str_H112180283__.RAST.CDS.4555 and Escherichia_coli_O104_H4_str_H112180283__.RAST.CDS.4553.
- 2-Demethylmenaquinone 8 + H+ + NADH -> 2-Demethylmenaquinol 8 + NAD+ in the cytosol. NADH dehydrogenase (demethylmenaquinone-8 & 0 protons) (EC 1.6.5.3), encoded by Escherichia_coli_O104_H4_str_H112180283__.RAST.CDS.4113.
- 2-Demethylmenaquinol 8 [cytosol] + Dimethyl sulfoxide [periplasm] -> 2-Demethylmenaquinone 8 [cytosol] + Dimethyl sulfide [periplasm] + H2O [periplasm]. Dimethyl sulfoxide reductase (2-demethylmenaquinone), periplasmatic, no gene assigned.
- 2-Demethylmenaquinol 8 + H+ + Trimethylamine N-oxide -> 2-Demethylmenaquinone 8 + H2O + trimethylamine in the cytosol. Trimethylamine N-oxide reductase (demethylmenaquinol 8) (EC 1.6.6.9), encoded by (Escherichia_coli_O104_H4_str_H112180283__.RAST.CDS.4554 or Escherichia_coli_O104_H4_str_H112180283__.RAST.CDS.3552) and Escherichia_coli_O104_H4_str_H112180283__.RAST.CDS.4553 and Escherichia_coli_O104_H4_str_H112180283__.RAST.CDS.4555.
- H+ + NADH + Ubiquinone-8 -> NAD+ + Ubiquinol-8 in the cytosol. NADH dehydrogenase (ubiquinone-8 ) (EC 1.6.5.3), encoded by Escherichia_coli_O104_H4_str_H112180283__.RAST.CDS.4113.
- 4.5 H+ [cytosol] + NADH [cytosol] + Ubiquinone-8 [cytosol] -> 3.5 H+ [periplasm] + NAD+ [cytosol] + Ubiquinol-8 [cytosol]. NADH dehydrogenase (ubiquinone-8 & 3.5 protons), periplasmatic, no gene assigned.
- 2 H+ [cytosol] + Nitrate [cytosol] + Ubiquinol-8 [cytosol] -> H2O [cytosol] + 2 H+ [periplasm] + Nitrite [cytosol] + Ubiquinone-8 [cytosol]. Nitrate reductase (Ubiquinol-8), periplasmatic, no gene assigned.
- Nitrate [periplasm] + Ubiquinol-8 [cytosol] -> H2O [periplasm] + Nitrite [periplasm] + Ubiquinone-8 [cytosol]. Respiratory nitrate reductase, periplasmic (Ubiquinol), periplasmatic, no gene assigned.